Lysine degradation in Pseudomonas syringae
Subsystem of Pseudomonas_syringae_pv__tomato_DC3000_SEED_model (roschlec/phdproject), a genome-scale metabolic model of Pseudomonas syringae. It holds 10 reactions and 7 genes.
The model file names no subsystems; reactions are grouped by the subsystem or pathway that their identifiers have in BiGG, VMH, KEGG or MetaCyc, so a group may be only a fragment of its pathway.

1. 6-Amino-2-oxohexanoate cyclation
   2-Oxo-6-aminocaproate → H2O + H+ + delta1-Piperideine-2-carboxylate  (cytosol_0)
   Genes: unknown gene

2. L-Pipecolate:oxygen 1,6-oxidoreductase, EC 1.5.3.7
   O2 + L-Pipecolate → H2O2 + H+ + delta1-Piperideine-6-L-carboxylate  (cytosol_0)
   Genes: fig|6666666.380013.peg.1988

3. rxn06515, EC 2.1.1.43, 2.1.1.59, 2.1.1.60
   S-Adenosyl-L-methionine + Protein lysine ⇌ S-Adenosyl-homocysteine + H+ + Protein N6-methyl-L-lysine  (cytosol_0)
   Genes: fig|6666666.380013.peg.1835

4. S-Adenosyl-L-methionine:cytochrome-c-L-lysine N6-methyltransferase, EC 2.1.1.43, 2.1.1.59, 2.1.1.60
   S-Adenosyl-L-methionine + Protein N6,N6-dimethyl-L-lysine ⇌ S-Adenosyl-homocysteine + Protein N6,N6,N6-trimethyl-L-lysine  (cytosol_0)
   Genes: fig|6666666.380013.peg.1835

5. S-Adenosyl-L-methionine:cytochrome-c-L-lysine N6-methyltransferase, EC 2.1.1.43, 2.1.1.59, 2.1.1.60
   S-Adenosyl-L-methionine + Protein N6-methyl-L-lysine ⇌ S-Adenosyl-homocysteine + H+ + Protein N6,N6-dimethyl-L-lysine  (cytosol_0)
   Genes: fig|6666666.380013.peg.1835

6. N2 D 1 carboxylethyl L lysine NADP plus oxidoreductase L lysine forming, EC 1.5.1.16
   H2O + NADP + Lysopine ⇌ NADPH + Pyruvate + L-Lysine + H+  (cytosol_0)
   Genes: fig|6666666.380013.peg.5368

7. L-Lysine:oxygen 2-oxidoreductase (decarboxylating), EC 1.13.12.2
   O2 + L-Lysine → H2O + CO2 + 5-Aminopentanamide  (cytosol_0)
   Genes: fig|6666666.380013.peg.559

8. 5-Aminopentanamide amidohydrolase, EC 3.5.1.30
   H2O + 5-Aminopentanamide → NH3 + 5-Aminopentanoate  (cytosol_0)
   Genes: fig|6666666.380013.peg.558 or fig|6666666.380013.peg.558

9. lysine racemase, EC 5.1.1.5, 5.1.1.9
   L-Lysine ⇌ D-Lysine  (cytosol_0)
   Genes: fig|6666666.380013.peg.3727

10. D-2,6-Diaminohexanoic acid 5,6-aminomutase, EC 5.4.3.4
   D-Lysine ⇌ 2,5-Diaminohexanoate  (cytosol_0)
   Genes: fig|6666666.380013.peg.5105